Pathway: Citrate cycle (TCA cycle) - Shewanella baltica BA175
KEGG pathway sbb00020
Organism: Shewanella baltica BA175 (Prokaryotes > Bacteria > other Gammaproteobacteria > Shewanella)
Derived from the reference map by orthology, which does not show that the pathway is active here.
Class: Metabolism > Carbohydrate metabolism

[Citrate cycle (TCA cycle, Krebs cycle) (module M00009, complete in this genome)]
1. Acetyl-CoA + Oxaloacetate <=> Citrate. Citrate + CoA <=> Acetyl-CoA + H2O + Oxaloacetate (R00351, EC 2.3.3.1, 2.3.3.5). Catalysed by citrate synthase: Sbal175_1858; 2-methylcitrate synthase: Sbal175_0363.
2. Citrate <=> Isocitrate. Citrate <=> cis-Aconitate + H2O (R01325, EC 4.2.1.3). Catalysed by aconitate hydratase 2 / 2-methylisocitrate dehydratase: Sbal175_0504. Then: Isocitrate <=> cis-Aconitate + H2O (R01900, EC 4.2.1.3). Catalysed by aconitate hydratase 2 / 2-methylisocitrate dehydratase: Sbal175_0504. Alternatively: Citrate <=> Isocitrate (R01324, EC 4.2.1.3). Catalysed by aconitate hydratase 2 / 2-methylisocitrate dehydratase: Sbal175_0504.
3. Isocitrate => 2-Oxoglutarate. Isocitrate + NADP+ <=> Oxalosuccinate + NADPH + H+ (R01899, EC 1.1.1.42). Catalysed by isocitrate dehydrogenase: Sbal175_1903. Then: Oxalosuccinate <=> 2-Oxoglutarate + CO2 (R00268, EC 1.1.1.42). Catalysed by isocitrate dehydrogenase: Sbal175_1903. Alternatively: Isocitrate + NADP+ <=> 2-Oxoglutarate + CO2 + NADPH + H+ (R00267, EC 1.1.1.42). Catalysed by isocitrate dehydrogenase: Sbal175_1903. Alternatively: Isocitrate + NAD+ <=> 2-Oxoglutarate + CO2 + NADH + H+ (R00709, EC 1.1.1.41). Catalysed by isocitrate dehydrogenase (NAD+): Sbal175_2969.
4. 2-Oxoglutarate + Enzyme N6-(lipoyl)lysine => [Dihydrolipoyllysine-residue succinyltransferase] S-succinyldihydrolipoyllysine. 2-Oxoglutarate + Thiamin diphosphate <=> 3-Carboxy-1-hydroxypropyl-ThPP + CO2 (R00621, EC 1.2.4.2). Catalysed by 2-oxoglutarate dehydrogenase E1 component: Sbal175_1863. Then: 3-Carboxy-1-hydroxypropyl-ThPP + Enzyme N6-(lipoyl)lysine <=> [Dihydrolipoyllysine-residue succinyltransferase] S-succinyldihydrolipoyllysine + Thiamin diphosphate (R03316, EC 1.2.4.2). Catalysed by 2-oxoglutarate dehydrogenase E1 component: Sbal175_1863. Alternatively: 2-Oxoglutarate + Enzyme N6-(lipoyl)lysine <=> [Dihydrolipoyllysine-residue succinyltransferase] S-succinyldihydrolipoyllysine + CO2 (R01700, EC 1.2.4.2). Catalysed by 2-oxoglutarate dehydrogenase E1 component: Sbal175_1863.
5. [Dihydrolipoyllysine-residue succinyltransferase] S-succinyldihydrolipoyllysine <=> Succinyl-CoA + Enzyme N6-(dihydrolipoyl)lysine. Succinyl-CoA + Enzyme N6-(dihydrolipoyl)lysine <=> CoA + [Dihydrolipoyllysine-residue succinyltransferase] S-succinyldihydrolipoyllysine (R02570, EC 2.3.1.61). Catalysed by 2-oxoglutarate dehydrogenase E2 component (dihydrolipoamide succinyltransferase): Sbal175_1864.
6. Enzyme N6-(dihydrolipoyl)lysine <=> Enzyme N6-(lipoyl)lysine. Enzyme N6-(dihydrolipoyl)lysine + NAD+ <=> Enzyme N6-(lipoyl)lysine + NADH + H+ (R07618, EC 1.8.1.4). Catalysed by dihydrolipoyl dehydrogenase: Sbal175_0495.
7. Succinyl-CoA <=> Succinate. ATP + Succinate + CoA <=> ADP + Orthophosphate + Succinyl-CoA (R00405, EC 6.2.1.5). Catalysed by succinyl-CoA synthetase alpha subunit: Sbal175_1866; succinyl-CoA synthetase beta subunit: Sbal175_1865.
8. Succinate <=> Fumarate. Quinone + Succinate <=> Hydroquinone + Fumarate (R02164, EC 1.3.5.1). Catalysed by succinate dehydrogenase flavoprotein subunit: Sbal175_0471, Sbal175_0703; succinate dehydrogenase flavoprotein subunit: Sbal175_1861; succinate dehydrogenase iron-sulfur subunit: Sbal175_1862; succinate dehydrogenase cytochrome b subunit: Sbal175_1859; succinate dehydrogenase membrane anchor subunit: Sbal175_1860; succinate dehydrogenase iron-sulfur subunit: Sbal175_0472, Sbal175_0702; succinate dehydrogenase subunit C: Sbal175_0469, Sbal175_0470, Sbal175_0704.
9. Fumarate <=> (S)-Malate. (S)-Malate <=> Fumarate + H2O (R01082, EC 4.2.1.2). Catalysed by fumarate hydratase, class I: Sbal175_2435; fumarate hydratase, class II: Sbal175_0606.
10. (S)-Malate <=> Oxaloacetate. (S)-Malate + NAD+ <=> Oxaloacetate + NADH + H+ (R00342, EC 1.1.1.37). Catalysed by malate dehydrogenase: Sbal175_3606.

[Pyruvate oxidation, pyruvate => acetyl-CoA (module M00307, complete in this genome)]
1. Pyruvate + Thiamin diphosphate => 2-(alpha-Hydroxyethyl)thiamine diphosphate. Pyruvate + Thiamin diphosphate <=> 2-(alpha-Hydroxyethyl)thiamine diphosphate + CO2 (R00014, EC 1.2.4.1). Catalysed by pyruvate dehydrogenase E1 component: Sbal175_0493.
2. 2-(alpha-Hydroxyethyl)thiamine diphosphate + Enzyme N6-(lipoyl)lysine <=> [Dihydrolipoyllysine-residue acetyltransferase] S-acetyldihydrolipoyllysine + Thiamin diphosphate (R03270, EC 1.2.4.1). Catalysed by pyruvate dehydrogenase E1 component: Sbal175_0493.
3. [Dihydrolipoyllysine-residue acetyltransferase] S-acetyldihydrolipoyllysine <=> Acetyl-CoA + Enzyme N6-(dihydrolipoyl)lysine. Acetyl-CoA + Enzyme N6-(dihydrolipoyl)lysine <=> CoA + [Dihydrolipoyllysine-residue acetyltransferase] S-acetyldihydrolipoyllysine (R02569, EC 2.3.1.12). Catalysed by pyruvate dehydrogenase E2 component (dihydrolipoyllysine-residue acetyltransferase): Sbal175_0494.
Alternative to steps 1-3: Pyruvate => Acetyl-CoA. Pyruvate + CoA + NAD+ <=> Acetyl-CoA + CO2 + NADH + H+ (R00209, EC 1.2.1.104). Catalysed by pyruvate dehydrogenase E1 component: Sbal175_0493; dihydrolipoyl dehydrogenase: Sbal175_0495; pyruvate dehydrogenase E2 component (dihydrolipoyllysine-residue acetyltransferase): Sbal175_0494.
4. Enzyme N6-(dihydrolipoyl)lysine <=> Enzyme N6-(lipoyl)lysine. Reaction R07618 (Sbal175_0495), as in step 6 of module M00009.

[Further reactions]
Oxaloacetate => Phosphoenolpyruvate. ATP + Oxaloacetate <=> ADP + Phosphoenolpyruvate + CO2 (R00341, EC 4.1.1.49). Catalysed by phosphoenolpyruvate carboxykinase (ATP): Sbal175_0185.
Fumarate <=> Succinate. Succinate + 2 Ferricytochrome c <=> Fumarate + 2 Ferrocytochrome c (R13137, EC 1.3.2.4). Catalysed by fumarate reductase (cytochrome): Sbal175_3411.

[Modules complete in this genome]
Citrate cycle, first carbon oxidation, oxaloacetate => 2-oxoglutarate (M00010)
Citrate cycle, second carbon oxidation, 2-oxoglutarate => oxaloacetate (M00011)
Gluconeogenesis, oxaloacetate => fructose-6P (M00003)
Citrate cycle (TCA cycle, Krebs cycle) (M00009)
Pyruvate oxidation, pyruvate => acetyl-CoA (M00307)
Methylcitrate cycle (M00982)
